Cardiolipin Biosynthesis CL(10:0/16:1(11Z)/18:1(11Z)/26:1(9Z)) (SMP0004598, PW005396)

Organism: Saccharomyces cerevisiae
Category: Metabolic

Summary
The biosynthesis of cardiolipin (CL) begins in the endoplasmic reticulum. Glycerone phosphate interacts with an NADPH resulting in the release of NADP and glycerol 3-phosphate. Glycerol 3-phosphate reacts with glycerol-3-phosphate O-acyltransferase resulting in the release of 1-acyl-sn-glycerol 3-phosphate (lysophosphatidic acid or LysoPA). The resulting compound reacts with an acyl-CoA via lysophosphatidate acyltransferase, resulting in the release of a phosphatidic acid (PA or 1,2-diacyl-sn-glycerol 3-phosphate). Phosphatidic acid is transported to the mitochondrial outer membrane. Once in, it gets transported into the mitochondrial inner membrane. The phosphatidic acid reacts with cytidine triphosphate through a phosphatidate cytidyltransferase resulting in the release of a CDP-diacylglycerol (CDP-DG). The resulting compound reacts with a glycerol 3-phosphate through a CDP-diacylglycerol-glycerol-3-phosphate 3-phosphatidyltransferase resulting in the release of cytidine monophosphate and phosphatidylglycerophosphate (PGP). PGP reacts with phosphatidylglycerophosphatase GEP4 resulting in the release of phosphatidylglycerol (PG). PG reacts with a CDP-DG through a cardiolipin synthase resulting in the release of CL and cytidine monophosphate. Cardiolipin remodelling begins with the removal of an acyl chain to form 1-monolysocardiolipin (1-MLCL) via the lipase Cld1p. This is followed by the enzyme Taz1p transferring an acyl chain from a phospholipid (e.g. phosphatidylcholine) to reform cardiolipin.

Reactions
1. Hydrogen Ion + Glycerone phosphate + NADPH => NADP + Glycerol 3-phosphate
2. (2E)-Hexadecenoyl-CoA + Glycerol 3-phosphate => Coenzyme A + 1-palmitoylglycerol 3-phosphate; catalyst: Glycerol-3-phosphate O-acyltransferase (GPT2, SCT1)
3. Palmityl-CoA + 1-palmitoylglycerol 3-phosphate => Coenzyme A + PA(10:0/16:1(11Z)); catalyst: oleoyl-CoA: lysophosphatidate acyltransferase (LOA1, ALE1, TGL4, SLC1, TGL5)
4. Transport: PA(10:0/16:1(11Z)) [Endoplasmic Reticulum] => PA(10:0/16:1(11Z)) [Mitochondrial Outer Membrane]; transporter: ERMES COMPLEX (MMM1, MDM12, MDM10, MDM34)
5. Transport: PA(10:0/16:1(11Z)) [Mitochondrial Outer Membrane] => PA(10:0/16:1(11Z)) [Inner Membrane]; transporter: Ups1/Mdm35p heterodimer (UPS1, MDM35)
6. PA(10:0/16:1(11Z)) + Cytidine triphosphate + Hydrogen Ion => Pyrophosphate + CDP-DG(10:0/16:1(11Z)); catalyst: Phosphatidate cytidylyltransferase (CDS1, TAM41); EC 2.7.7.41
7. CDP-DG(10:0/16:1(11Z)) + Glycerol 3-phosphate => Cytidine monophosphate + PGP(16:0/16:0) + Hydrogen Ion; catalyst: CDP-diacylglycerol--glycerol-3-phosphate 3-phosphatidyltransferase (PGS1); EC 2.7.8.5
8. Water + PGP(16:0/16:0) => PG(16:0/16:0) + Phosphate; catalyst: Phosphatidylglycerophosphatase GEP4, mitochondrial (GEP4); EC 3.1.3.27
9. CDP-DG(18:1(11Z)/26:1(9Z)) + PG(16:0/16:0) => Cytidine monophosphate + Hydrogen Ion + CL(10:0/16:1(11Z)/18:1(11Z)/26:1(9Z)); catalyst: Cardiolipin synthase (CMP-forming) (CRD1); EC 2.7.8.41
10. CL(10:0/16:1(11Z)/18:1(11Z)/26:1(9Z)) => CL(10:0/16:1(11Z)/18:1(11Z)/26:1(9Z)) (the change is not specified)
11. CL(10:0/16:1(11Z)/18:1(11Z)/26:1(9Z)) => 1-MLCL(0:0/16:0/16:0/16:0); catalyst: lipase Cldp1 (CENPK1137D_3078)
12. 1-MLCL(0:0/16:0/16:0/16:0) => 2-MLCL(16:0/16:0/16:0/0:0)
13. 2-MLCL(16:0/16:0/16:0/0:0) => 2-MLCL(16:0/16:0/16:0/0:0) (the change is not specified)
14. 2-MLCL(16:0/16:0/16:0/0:0) => CL(10:0/16:1(11Z)/18:1(11Z)/26:1(9Z)); catalyst: transacylase Taz1p (CENPK1137D_1833)

Proteins
Glycerol-3-phosphate O-acyltransferase 2 (GPT2, P36148); Glycerol-3-phosphate O-acyltransferase 1 (SCT1, P32784); acyl-CoA:lyso-phospholipid acyltransferase (ALE1, Q08548); Probable 1-acyl-sn-glycerol-3-phosphate acyltransferase (SLC1, P33333); Lipase 4 (TGL4, P36165); Lysophosphatidic acid:oleoyl-CoA acyltransferase 1 (LOA1, Q06508); Lipase 5 (TGL5, Q12043); CDP-diacylglycerol--glycerol-3-phosphate 3-phosphatidyltransferase (PGS1, P25578); Phosphatidate cytidylyltransferase, mitochondrial (TAM41, P53230); Phosphatidylglycerophosphatase GEP4, mitochondrial (GEP4, P38812); Protein UPS1, mitochondrial (UPS1, Q05776); Mitochondrial distribution and morphology protein 34 (MDM34, P53083); Phosphatidate cytidylyltransferase (CDS1, P38221); Mitochondrial distribution and morphology protein 35 (MDM35, O60200); Maintenance of mitochondrial morphology protein 1 (MMM1, P41800); Mitochondrial distribution and morphology protein 10 (MDM10, P18409); Mitochondrial distribution and morphology protein 12 (MDM12, Q92328); Cardiolipin synthase (CMP-forming) (CRD1, Q07560); lipase Cldp1 (CENPK1137D_3078, N1P9W4); transacylase Taz1p (CENPK1137D_1833, N1NWI7)

Metabolites
(2E)-Hexadecenoyl-CoA; 1-MLCL(0:0/16:0/16:0/16:0); 1-palmitoylglycerol 3-phosphate; 2-MLCL(16:0/16:0/16:0/0:0); CDP-DG(10:0/16:1(11Z)); CDP-DG(18:1(11Z)/26:1(9Z)); CL(10:0/16:1(11Z)/18:1(11Z)/26:1(9Z)); Coenzyme A; Cytidine monophosphate; Cytidine triphosphate; Glycerol 3-phosphate; Glycerone phosphate; Hydrogen Ion; NADP; NADPH; PA(10:0/16:1(11Z)); PG(16:0/16:0); PGP(16:0/16:0); Palmityl-CoA; Phosphate; Pyrophosphate; Water